One subsystem of AGORA2 Staphylococcus aureus M1322, a genome-scale metabolic model of Staphylococcus aureus M1322, version 2.01: 22 reactions and 23 genes.

reaction | equation | compartment | EC | gene rule | PMID
aspartate kinase, irreversible | L-aspartate + ATP -> 4-Phospho-L-aspartate + ADP | cytosol | - | 1158488.3.441.peg or 1158488.3.506.peg | -
aspartate-semialdehyde dehydrogenase | L-Aspartate 4-semialdehyde + Nicotinamide adenine dinucleotide phosphate + hydrogenphosphate <-> 4-Phospho-L-aspartate + proton + Nicotinamide adenine dinucleotide phosphate - reduced | cytosol | 1.2.1.11 | 1158488.3.507_2.peg | -
choline dehydrogenase | Choline + Nicotinamide adenine dinucleotide -> betaine aldehyde + proton + Nicotinamide adenine dinucleotide - reduced | cytosol | 1.1.1.-, 1.1.1.1 | U7U_RS12550 | -
betaine-aldehyde dehydrogenase | betaine aldehyde + Water + Nicotinamide adenine dinucleotide -> glycine betaine + 2 proton + Nicotinamide adenine dinucleotide - reduced | cytosol | 1.2.1.8 | U7U_RS12555 | -
betaine-aldehyde dehydrogenase | betaine aldehyde + Water + Nicotinamide adenine dinucleotide phosphate -> glycine betaine + 2 proton + Nicotinamide adenine dinucleotide phosphate - reduced | cytosol | 1.2.1.8 | U7U_RS12555 | -
glycerate dehydrogenase | proton + 3-hydroxypyruvate + Nicotinamide adenine dinucleotide - reduced <-> D-glycerate + Nicotinamide adenine dinucleotide | cytosol | 1.1.1.29 | U7U_RS04065 or U7U_RS11040 | -
Glycerate dehydrogenase (NADP) | proton + 3-hydroxypyruvate + Nicotinamide adenine dinucleotide phosphate - reduced <-> D-glycerate + Nicotinamide adenine dinucleotide phosphate | cytosol | 1.1.1.79, 1.1.1.81 | U7U_RS11040 or U7U_RS04065 | -
homoserine dehydrogenase (NADH) | L-homoserine + Nicotinamide adenine dinucleotide <-> L-Aspartate 4-semialdehyde + proton + Nicotinamide adenine dinucleotide - reduced | cytosol | 1.1.1.3 | 1158488.3.442.peg | -
homoserine dehydrogenase (NADPH) | L-homoserine + Nicotinamide adenine dinucleotide phosphate <-> L-Aspartate 4-semialdehyde + proton + Nicotinamide adenine dinucleotide phosphate - reduced | cytosol | 1.1.1.3 | 1158488.3.442.peg | -
homoserine kinase | ATP + L-homoserine -> ADP + proton + O-phosphonato-L-homoserine(2-) | cytosol | 2.7.1.39 | 1158488.3.444_6.peg | -
Threonine Synthase | Water + O-phosphonato-L-homoserine(2-) -> hydrogenphosphate + L-threonine | cytosol | 4.2.3.1 | 1158488.3.443.peg | -
Threonine aldolase | L-threonine -> Acetaldehyde + Glycine | cytosol | - | 1158488.3.430.peg | -
glycine-cleavage complex | Glycine + proton + Lipoylprotein -> S-Aminomethyldihydrolipoylprotein + Carbon dioxide | cytosol | 1.4.4.2 | U7U_RS07180 or U7U_RS07185 | -
glycine cleavage complex | S-Aminomethyldihydrolipoylprotein + 5,6,7,8-Tetrahydrofolate -> Dihydrolipolprotein + 5,10-Methylenetetrahydrofolate + Ammonium | cytosol | 2.1.2.10 | U7U_RS16895 and U7U_RS07190 | -
glycine-cleavage complex | Dihydrolipolprotein + Nicotinamide adenine dinucleotide -> proton + Lipoylprotein + Nicotinamide adenine dinucleotide - reduced | cytosol | 1.8.1.4 | (U7U_RS16895 and unknown gene) or (U7U_RS16895 and U7U_RS07185 and U7U_RS07180) | -
Glycine Hydroxymethyltransferase, Reversible | L-serine + 5,6,7,8-Tetrahydrofolate <-> Glycine + Water + 5,10-Methylenetetrahydrofolate | cytosol | 2.1.2.1 | 1158488.3.1206.peg | -
glycine C-acetyltransferase irreversible | Acetyl-CoA + Glycine -> L-2-amino-3-oxobutanoic acid + Coenzyme A | cytosol | - | 1158488.3.2320_4.peg | -
L-threonine dehydrogenase | Nicotinamide adenine dinucleotide + L-threonine -> L-2-amino-3-oxobutanoic acid + proton + Nicotinamide adenine dinucleotide - reduced | cytosol | 1.1.1.103 | 1158488.3.2323.peg | -
L-Threonine Deaminase | L-threonine -> 2-Oxobutanoate + Ammonium | cytosol | 4.3.1.19 | 1158488.3.1154_3.peg or 1158488.3.550_2.peg | -
3-Phospho-D-glycerateNAD+ 2-oxidoreductase | 3-Phospho-D-glycerate + Nicotinamide adenine dinucleotide <-> 3-phosphonatooxypyruvate(3-) + proton + Nicotinamide adenine dinucleotide - reduced | cytosol | 1.1.1.95 | U7U_RS08090 | -
Phosphoserine Transaminase | 3-phosphonatooxypyruvate(3-) + L-glutamate -> 2-Oxoglutarate + O-Phospho-L-serine | cytosol | 2.6.1.52 | 1158488.3.833_3.peg | -
Phosphoserine Phosphatase (L-Serine) | Water + O-Phospho-L-serine -> hydrogenphosphate + L-serine | cytosol | 3.1.3.3 | 1158488.3.835_4.peg | -

Genes: 1158488.3.507_2.peg, 1158488.3.441.peg, 1158488.3.506.peg, U7U_RS12555, U7U_RS12550, U7U_RS07180, U7U_RS07185, U7U_RS16895, U7U_RS07190, 1158488.3.1206.peg, 1158488.3.2320_4.peg, U7U_RS04065, U7U_RS11040, 1158488.3.442.peg, 1158488.3.444_6.peg, U7U_RS08090, 1158488.3.833_3.peg, 1158488.3.835_4.peg, 1158488.3.430.peg, 1158488.3.2323.peg, 1158488.3.1154_3.peg, 1158488.3.550_2.peg, 1158488.3.443.peg

Subsystem: Glycine, serine, alanine, and threonine metabolism